One subsystem of SRR9220692.asm1 (Gibbons-Lab/2021_microbiome_course_data), a genome-scale metabolic model of an organism or community that the file does not name: 3 reactions and 2 genes.
The model file names no subsystems; reactions are grouped by the subsystem or pathway that their identifiers have in BiGG, VMH, KEGG or MetaCyc, so a group may be only a fragment of its pathway.

- D-Galactose 6-phosphate <=> D-Tagatose 6-phosphate in the cytosol. Galactose-6-phosphate isomerase, no gene assigned.
- Alpha-D-Galactose 1-phosphate + H+ + UTP <=> Diphosphate + UDPgalactose in the cytosol. Galactose 1 phosphate uridylyltransferase (EC 2.7.7.10, 2.7.7.64), encoded by k141_3_56.
- H2O + Raffinose => D-Galactose + Sucrose in the cytosol. Raffinose galactohydrolase (EC 3.2.1.22), encoded by k141_4_10.

Subsystem: Galactose metabolism